One subsystem of Lactobacillus backii strain TMW 1.1988 (Tjmoutinho/Lactobacillus), a genome-scale metabolic model of Loigolactobacillus backii: 8 reactions and 8 genes.
The model file names no subsystems; reactions are grouped by the subsystem or pathway that their identifiers have in BiGG, VMH, KEGG or MetaCyc, so a group may be only a fragment of its pathway.

1. Nicotinamide amidohydrolase, EC 3.5.1.19, 3.5.1.4
   H2O + Nicotinamide -> NH3 + Niacin  (cytosol)
   Genes: 375175_._19_._peg_._1571 or 375175_._19_._peg_._1572

2. Nicotinate D-ribonucleotide:diphosphate phosphoribosyltransferase, EC 2.4.2.11
   PPi + Nicotinate ribonucleotide <-> PRPP + Niacin  (cytosol)
   Genes: 375175_._19_._peg_._275

3. Nicotinate-nucleotide:pyrophosphate phosphoribosyltransferase (carboxylating), EC 2.4.2.19
   H+ + PRPP + Quinolinate -> CO2 + PPi + Nicotinate ribonucleotide  (cytosol)
   Genes: 375175_._19_._peg_._1533

4. ATP:nicotinamide-nucleotide adenylyltransferase, EC 2.7.7.1, 2.7.7.18
   ATP + Nicotinate ribonucleotide <-> PPi + Deamido-NAD  (cytosol)
   Genes: 375175_._19_._peg_._599 or 375175_._19_._peg_._599

5. deamido-NAD+:ammonia ligase (AMP-forming), EC 6.3.1.5, 6.3.5.1
   ATP + NH3 + Deamido-NAD -> NAD + PPi + AMP + 2 H+  (cytosol)
   Genes: 375175_._19_._peg_._276

6. ATP:N-ribosylnicotinamide 5'-phosphotransferase, EC 2.7.1.22
   ATP + N-Ribosylnicotinamide <-> ADP + H+ + Nicotinamide ribonucleotide  (cytosol)
   Genes: 375175_._19_._peg_._996

7. ATP:nicotinamide-nucleotide adenylyltransferase, EC 2.7.7.1, 2.7.7.18
   ATP + Nicotinamide ribonucleotide <-> NAD + PPi  (cytosol)
   Genes: 375175_._19_._peg_._599

8. ATP:NAD+ 2'-phosphotransferase, EC 2.7.1.23
   ATP + NAD <-> NADP + ADP + H+  (cytosol)
   Genes: 375175_._19_._peg_._1477

Genes: 375175_._19_._peg_._1533, 375175_._19_._peg_._1571, 375175_._19_._peg_._1572, 375175_._19_._peg_._599, 375175_._19_._peg_._275, 375175_._19_._peg_._996, 375175_._19_._peg_._1477, 375175_._19_._peg_._276

Subsystem: Nicotinate and nicotinamide metabolism